Purine synthesis in Solobacterium moorei DSM 22971
Subsystem of AGORA 1.03 Solobacterium moorei DSM 22971, a genome-scale metabolic model of Solobacterium moorei DSM 22971. It holds 11 reactions and 9 genes.

reaction | equation | compartment | EC | gene rule | PMID
adenylsuccinate lyase | N6-(1,2-Dicarboxyethyl)-AMP <-> AMP + Fumarate | cytosol | 4.3.2.2 | g.207281.CDS.1311 or g.207281.CDS.1311 | -
adenylosuccinate lyase | (S)-2-[5-Amino-1-(5-phospho-D-ribosyl)imidazole-4-carboxamido]succinate <-> 5-Amino-1-(5-Phospho-D-ribosyl)imidazole-4-carboxamide + Fumarate | cytosol | 4.3.2.2 | g.207281.CDS.1311 or g.207281.CDS.1311 | -
Phosphoribosylaminoimidazolecarboxamide Formyltransferase | 10-Formyltetrahydrofolate + 5-Amino-1-(5-Phospho-D-ribosyl)imidazole-4-carboxamide <-> 5-Formamido-1-(5-phospho-D-ribosyl)imidazole-4-carboxamide + 5,6,7,8-Tetrahydrofolate | cytosol | 2.1.2.3 | g.207281.CDS.566 and g.207281.CDS.566 | -
IMP Cyclohydrolase | H2O + IMP <-> 5-Formamido-1-(5-phospho-D-ribosyl)imidazole-4-carboxamide | cytosol | 2.1.2.3, 3.5.4.10 | g.207281.CDS.566 and g.207281.CDS.566 | -
Glutamine Phosphoribosyldiphosphate Amidotransferase | L-glutamine + H2O + 5-Phospho-alpha-D-ribose 1-diphosphate -> L-glutamate(1-) + Diphosphate + 5-Phospho-beta-D-ribosylamine | cytosol | 2.4.2.14 | g.207281.CDS.626 | -
phosphoribosylglycinamide synthetase | ATP + Glycine + 5-Phospho-beta-D-ribosylamine -> ADP + N1-(5-Phospho-D-ribosyl)glycinamide + H+ + phosphate | cytosol | - | g.207281.CDS.700 | -
phosphoribosylglycinamide formyltransferase, irreversible | 10-Formyltetrahydrofolate + N1-(5-Phospho-D-ribosyl)glycinamide -> N2-Formyl-N1-(5-phospho-D-ribosyl)glycinamide + H+ + 5,6,7,8-Tetrahydrofolate | cytosol | - | g.207281.CDS.63 or g.207281.CDS.63 | -
Phosphoribosylformylglycinamidine Synthase | ATP + N2-Formyl-N1-(5-phospho-D-ribosyl)glycinamide + L-glutamine + H2O -> ADP + 2-(Formamido)-N1-(5-phospho-D-ribosyl)acetamidine + L-glutamate(1-) + H+ + phosphate | cytosol | 6.3.5.3 | g.207281.CDS.807 and unknown gene and g.207281.CDS.807 | -
phosphoribosylaminoimidazole synthase | ATP + 2-(Formamido)-N1-(5-phospho-D-ribosyl)acetamidine -> ADP + 5-amino-1-(5-phospho-D-ribosyl)imidazole + 2 H+ + phosphate | cytosol | 6.3.3.1 | g.207281.CDS.280 or g.207281.CDS.280 | -
Phosphoribosylaminoimidazole carboxylase | 5-amino-1-(5-phospho-D-ribosyl)imidazole + ATP + Bicarbonate -> 5-amino-1-(5-phospho-D-ribosyl)imidazole-4-carboxylate + ADP + H+ + phosphate | cytosol | - | g.207281.CDS.652 and unknown gene | -
phosphoribosylaminoimidazolesuccinocarboxamide synthase | 5-amino-1-(5-phospho-D-ribosyl)imidazole-4-carboxylate + L-aspartate(1-) + ATP -> (S)-2-[5-Amino-1-(5-phospho-D-ribosyl)imidazole-4-carboxamido]succinate + ADP + H+ + phosphate | cytosol | 6.3.2.6 | g.207281.CDS.54 or g.207281.CDS.280 | -